One subsystem of AGORA2 Campylobacter jejuni subsp jejuni 87330, a genome-scale metabolic model of Campylobacter jejuni subsp jejuni 87330, version 2.01: 4 reactions and 1 gene.

1. GD1b synthase
   CMP-N-acetyl-beta-neuraminate(2-) + ganglioside GM1 <=> CMP + GD1b + proton  (cytosol)
   Genes: CJE33_RS01450

2. GD2 synthase
   N-Acetyl-D-galactosaminyl-1,4-beta-N-acetylneuraminyl-2,3-alpha-D- galactosyl-1,4-beta-D-glucosylceramide + CMP-N-acetyl-beta-neuraminate(2-) <=> CMP + GD2 + proton  (cytosol)
   Genes: CJE33_RS01450

3. GQ1 synthase
   CMP-N-acetyl-beta-neuraminate(2-) + GT1a <=> CMP + GQ1 + proton  (cytosol)
   Genes: CJE33_RS01450

4. GT1b synthase
   CMP-N-acetyl-beta-neuraminate(2-) + N-acetylneuraminosyl-D-galactosyl-N-acetyl-D-galactosaminyl-(N-acetylneuraminosyl)-D-galactosyl-D-glucosylceramide dianion <=> CMP + GT1b + proton  (cytosol)
   Genes: CJE33_RS01450

Subsystem: O-glycan degradation